One subsystem of Path2Models BMID000000141886, a genome-scale metabolic model of Streptosporangium roseum (strain ATCC 12428 / DSM 43021 / JCM 3005 / NI 9100): 32 reactions and 60 genes.
The model assigns no subsystems; reactions are grouped by the KEGG pathway of their KEGG reaction, so a group may be only a fragment of its pathway. Arrows are two-way because the pipeline did not curate directions.

1. alpha-D-Glucose 6-phosphate ketol-isomerase, EC 5.3.1.9
   beta-D-fructofuranose 6-phosphate(2-) <=> alpha-D-glucose 6-phosphate(2-)  (intracellular)
   Genes: Sros_1389 or Sros_6015
   KEGG R02740

2. alpha-D-Glucose 1-phosphate 1,6-phosphomutase, EC 5.4.2.10, 5.4.2.2, 5.4.2.5, 5.4.2.6, 5.4.2.8
   alpha-D-glucose 6-phosphate(2-) <=> alpha-D-glucose 1-phosphate(2-)  (intracellular)
   Genes: Sros_5639 or MetaCyc_GI0V_4031_MONOMER or MetaCyc_GI0V_5669_MONOMER
   KEGG R00959

3. UTP:alpha-D-glucose-1-phosphate uridylyltransferase, EC 2.7.7.9
   H(+) + diphosphate(3-) + UDP-D-glucose(2-) <=> H(+) + UTP (3-) + alpha-D-glucose 1-phosphate(2-)  (intracellular)
   Genes: Sros_8649 or MetaCyc_GI0V_8723_MONOMER
   KEGG R00289

4. CTP:alpha-D-glucose-1-phosphate cytidylyltransferase, EC 2.7.7.33
   H(+) + diphosphate(3-) + CDP-D-glucose(2-) <=> H(+) + CTP(3-) + alpha-D-glucose 1-phosphate(2-)  (intracellular)
   Genes: Sros_0636 or MetaCyc_GI0V_643_MONOMER
   KEGG R00956

5. ATP:alpha-D-glucose-1-phosphate adenylyltransferase, EC 2.7.7.27
   H(+) + ATP + alpha-D-glucose 1-phosphate(2-) <=> diphosphate(3-) + ADP-D-glucose  (intracellular)
   Genes: Sros_6262 or MetaCyc_GI0V_6303_MONOMER
   KEGG R00948

6. ADP-glucose:1,4-alpha-D-glucan 4-alpha-D-glucosyltransferase, EC 2.4.1.21
   linear maltodextrin + ADP <=> ADP-D-glucose + linear maltodextrin  (intracellular)
   Genes: Sros_6261
   KEGG R02421, R06049

7. 1,4-alpha-D-Glucan:1,4-alpha-D-glucan 6-alpha-D-(1,4-alpha-D-glucano)-transferase, EC 2.4.1.18
   linear maltodextrin <=> starch  (intracellular)
   Genes: Sros_8169
   KEGG R02110, R06186

8. 1,4-alpha-D-Glucan glucanohydrolase, EC 3.2.1.1
   starch <=> starch + H2O  (intracellular)
   Genes: Sros_3337 or Sros_8141
   KEGG R02108, R06209

9. 1,4-alpha-D-Glucan:orthophosphate alpha-D-glucosyltransferase, EC 2.4.1.1
   linear maltodextrin + alpha-D-glucose 1-phosphate(2-) <=> starch + phosphate  (intracellular)
   Genes: Sros_8139
   KEGG R02111, R06185

10. R09995
   alpha,alpha-trehalose <=> starch  (intracellular)
   Genes: Sros_1601 or Sros_1602 or Sros_1603 or Sros_6707
   KEGG R09995

11. alpha-maltose 1-phosphate:(1->4)-alpha-D-glucan 4-alpha-D-maltosyltransferase, EC 2.4.99.16
   linear maltodextrin + phosphate <=> alpha-maltose 1-phosphate + linear maltodextrin  (intracellular)
   Genes: Sros_8140
   KEGG R09994

12. ATP:alpha-maltose 1-phosphotransferase, EC 2.7.1.175
   H(+) + alpha-maltose 1-phosphate + ADP <=> maltose + ATP  (intracellular)
   Genes: Sros_8142
   KEGG R09945

13. maltose glucohydrolase, EC 3.2.1.20
   maltose + H2O <=> 2 alpha-D-glucose  (intracellular)
   Genes: Sros_3342 or Sros_5406
   KEGG R00028, R06084

14. ATP:alpha-D-glucose 6-phosphotransferase, EC 2.7.1.1, 2.7.1.2
   H(+) + alpha-D-glucose 6-phosphate(2-) + ADP <=> ATP + alpha-D-glucose  (intracellular)
   Genes: Sros_2476 or Sros_2701 or Sros_3372 or Sros_4996 or Sros_7038 or Sros_8557 or Sros_6893
   KEGG R01786

15. sucrose alpha-glucohydrolase, EC 3.2.1.20, 3.2.1.21, 3.2.1.22, 3.2.1.26, 3.2.1.48
   sucrose + H2O <=> beta-D-fructofuranose + alpha-D-glucose  (intracellular)
   Genes: Sros_3342 or Sros_5406
   KEGG R00802, R06088

16. D-Glucoside glucohydrolase, EC 3.2.1.21
   H2O + D-glucoside <=> a primary alcohol + alpha-D-glucose  (intracellular)
   Genes: Sros_1295 or Sros_2633 or Sros_3305 or Sros_3722 or Sros_6143 or Sros_6485 or Sros_6572 or Sros_7167 or Sros_7170 or Sros_7951
   KEGG R03527

17. alpha-D-Glucose 6-phosphate phosphohydrolase, EC 3.1.3.9
   H2O + alpha-D-glucose 6-phosphate(2-) <=> phosphate + alpha-D-glucose  (intracellular)
   Genes: Sros_2476 or Sros_2701 or Sros_3372 or Sros_4996 or Sros_6893 or Sros_7038 or Sros_8557
   KEGG R01788

18. ATP:D-fructose 6-phosphotransferase, EC 2.7.1.1, 2.7.1.4
   H(+) + ADP + beta-D-fructofuranose 6-phosphate(2-) <=> beta-D-fructofuranose + ATP  (intracellular)
   Genes: Sros_1891
   KEGG R00760, R00867

19. Protein-N(pai)-phosphohistidine:sugar N(pai)-phosphotransferase, EC 2.7.1.69
   2 H(+) + maltose 6'-phosphate(2-) + Protein histidine <=> maltose + Protein N(pi)-phospho-L-histidine  (intracellular)
   Genes: Sros_1427
   KEGG R04111, R06236

20. R02780, EC 2.7.1.69
   2 H(+) + alpha,alpha-trehalose 6-phosphate(2-) + Protein histidine <=> alpha,alpha-trehalose + Protein N(pi)-phospho-L-histidine  (intracellular)
   Genes: Sros_1427
   KEGG R02780, R06229

21. Trehalose-6-phosphate phosphohydrolase, EC 3.1.3.12
   H2O + alpha,alpha-trehalose 6-phosphate(2-) <=> alpha,alpha-trehalose + phosphate  (intracellular)
   Genes: Sros_8924 or MetaCyc_GI0V_8999_MONOMER
   KEGG R02778, R06228

22. Maltose alpha-D-glucosylmutase, EC 5.4.99.16, 5.4.99.6
   alpha,alpha-trehalose <=> maltose  (intracellular)
   Genes: Sros_8141
   KEGG R01557, R06218

23. 1,4-alpha-D-Glucan:1,4-alpha-D-glucan 4-alpha-D-glycosyltransferase, EC 2.4.1.25
   maltose <=> D-glucopyranose + linear maltodextrin  (intracellular)
   Genes: Sros_3342 or Sros_5406
   KEGG R05196, R06069

24. ADP-glucose: D-glucose 1-alpha-D-glucosyltransferase, EC 2.4.1.245
   H(+) + alpha,alpha-trehalose + ADP <=> D-glucopyranose + ADP-D-glucose  (intracellular)
   Genes: MetaCyc_GI0V_1644_MONOMER or MetaCyc_GI0V_8205_MONOMER or MetaCyc_GI0V_8206_MONOMER
   KEGG R08946

25. 3-phospho-D-glyceroyl-phosphate:alpha-D-glucose-1-phosphate 6-phosphotransferase, EC 2.7.1.106
   H(+) + 3-phospho-D-glycerate + alpha-D-glucose 1,6-bisphosphate(4-) <=> 3-phosphonato-D-glyceroyl phosphate(4-) + alpha-D-glucose 1-phosphate(2-)  (intracellular)
   Genes: MetaCyc_GI0V_1294_MONOMER
   KEGG R01660

26. UDPglucose:D-glucose-6-phosphate 1-alpha-D-glucosyltransferase, EC 2.4.1.15
   H(+) + UDP + alpha,alpha-trehalose 6-phosphate(2-) <=> alpha-D-glucose 6-phosphate(2-) + UDP-D-glucose(2-)  (intracellular)
   Genes: Sros_6769 or Sros_8921 or MetaCyc_GI0V_6814_MONOMER or MetaCyc_GI0V_8996_MONOMER
   KEGG R02737, R06226

27. UDP-glucose:NAD+ 6-oxidoreductase, EC 1.1.1.22
   H2O + UDP-D-glucose(2-) + 2 NAD(+) <=> 3 H(+) + 2 NADH(2-) + UDP-alpha-D-glucuronate(3-)  (intracellular)
   Genes: Sros_1344 or MetaCyc_GI0V_382_MONOMER or MetaCyc_GI0V_1356_MONOMER or MetaCyc_GI0V_2387_MONOMER
   KEGG R00286

28. UDP-glucose:glycogen 4-alpha-D-glucosyltransferase, EC 2.4.1.12
   UDP + Cellulose <=> UDP-D-glucose(2-) + Cellulose  (intracellular)
   Genes: Sros_6543
   KEGG R02889, R06023

29. 1,4-beta-D-Glucan glucohydrolase, EC 3.2.1.21
   H2O + Cellulose <=> beta-D-glucose + Cellulose  (intracellular)
   Genes: Sros_1295 or Sros_2633 or Sros_3305 or Sros_3722 or Sros_6143 or Sros_6485 or Sros_6572 or Sros_7167 or Sros_7170 or Sros_7951
   KEGG R02887, R06077

30. cellobiose glucohydrolase, EC 3.2.1.21
   H2O + cellobiose <=> 2 beta-D-glucose  (intracellular)
   Genes: Sros_1295 or Sros_2633 or Sros_3305 or Sros_3722 or Sros_6143 or Sros_6485 or Sros_6572 or Sros_7167 or Sros_7170 or Sros_7951
   KEGG R00026

31. 1,4-(1,3;1,4)-beta-D-Glucan 4-glucanohydrolase, EC 3.2.1.4, 3.2.1.91
   H2O + Cellulose <=> cellobiose + Cellulose  (intracellular)
   Genes: Sros_3907 or Sros_6407
   KEGG R02886

32. beta-D-Glucose 1-phosphate 1,6-phosphomutase, EC 5.4.2.6
   beta-D-glucose 1-phosphate(2-) <=> beta-D-glucose 6-phosphate(2-)  (intracellular)
   KEGG R02728

Subsystem: Starch and sucrose metabolism